One subsystem of Path2Models BMID000000142306, a genome-scale metabolic model of Sinorhizobium meliloti (strain SM11): 7 reactions and 11 genes.
The model assigns no subsystems; reactions are grouped by the KEGG pathway of their KEGG reaction, so a group may be only a fragment of its pathway. Arrows are two-way because the pipeline did not curate directions.

reaction | equation | compartment | EC | gene rule | PMID
Phosphonoacetate phosphonohydrolase | H2O + hydrogen phosphonatoacetate(2-) <-> H(+) + acetate + phosphate | intracellular | 3.11.1.2 | SM11_chr0622 | -
acetyl-CoA:demethylphosphinothricin N-acetyltransferase | H(+) + CoA + N-acetyl demethylphosphinothricin <-> acetyl-CoA(4-) + demethyl-phosphinothricin | intracellular | 2.3.1.- | SM11_chr2003 or SM11_chr3351 | -
(2-Aminoethyl)phosphonate:pyruvate aminotransferase | (2-aminoethyl)phosphonic acid zwitterion + pyruvate <-> L-alanine zwitterion + phosphonoacetaldehyde | intracellular | 2.6.1.37 | SM11_pD0623 | -
RXN0-6732.c | H(+) + methylphosphonate + ATP <-> alpha-D-ribose 1-methylphosphonate 5-triphosphate + adenine | intracellular | 2.7.8.37 | SM11_pD0161 or SM11_pD0164 or SM11_pD0165 or SM11_pD0166 | -
RXN0-6733.c | 2 H(+) + diphosphate(3-) + alpha-D-ribose 1-methylphosphonate 5-phosphate <-> alpha-D-ribose 1-methylphosphonate 5-triphosphate + H2O | intracellular | 3.6.1.63 | SM11_pD0757 | -
alpha-D-Ribose 1-methylphosphonate 5-phosphate <=> alpha-D-Ribose-1,2-cyclic-phosphate-5-phosphate + Methane | alpha-D-ribose 1-methylphosphonate 5-phosphate <-> kegg_C20440 + methane | intracellular | 4.7.1.1 | SM11_pD0163 | -
alpha-D-Ribose-1,2-cyclic-phosphate-5-phosphate + H2O <=> D-Ribose 1,5-bisphosphate | kegg_C20440 + H2O <-> alpha-D-ribose 1,5-bisphosphate | intracellular | 3.1.4.55 | SM11_chr1961 | -

Genes: SM11_chr0622, SM11_chr2003, SM11_chr3351, SM11_pD0623, SM11_pD0161, SM11_pD0164, SM11_pD0165, SM11_pD0166, SM11_pD0757, SM11_pD0163, SM11_chr1961

Subsystem: Phosphonate and phosphinate metabolism